One subsystem of The Consensus Genome-Scale Metabolic Model of Yeast (hongzhonglu/digital_cell_course), a genome-scale metabolic model of Saccharomyces cerevisiae S288C: 15 reactions and 23 genes.

1. hydrogen peroxide reductase (thioredoxin), EC 1.11.1.15
   H+ + hydrogen peroxide + TRX1 -> 2 H2O + TRX1 disulphide  (peroxisome)
   Genes: (TRX2 [YGR209C] and AHP1 [YLR109W]) or (TRX1 [YLR043C] and AHP1 [YLR109W])
   Evidence: PMID 14640681
   MetaNetX MNXR104815
   Note: MetaNetX ID curated (PR #220) | model.S(608,437) curated (PR #222)

2. thioredoxin, EC 1.11.1.15
   H+ + hydrogen peroxide + TRX1 -> 2 H2O + TRX1 disulphide  (nucleus)
   Genes: (TRX2 [YGR209C] and DOT5 [YIL010W]) or (DOT5 [YIL010W] and TRX1 [YLR043C])
   Evidence: PMID 12730197
   MetaNetX MNXR104815
   Note: MetaNetX ID curated (PR #220) | model.S(607,795) curated (PR #222)

3. thioredoxin reductase (NADPH), EC 1.8.1.9
   NADPH + TRX1 disulphide -> NADP(+) + TRX1  (cytoplasm)
   Genes: (TRR1 [YDR353W] and TRX2 [YGR209C]) or (TRR1 [YDR353W] and TRX1 [YLR043C]) or TRR1 [YDR353W]
   KEGG R02016; MetaNetX MNXR104766
   Note: alternative MetaNetX ID MNXR137353 (PR #220) | model.S(601,796) curated (PR #222)

4. Glutathione S-transferase 1 (EC 2.5.1.18) (GST-I)
   RX + glutathione <-> HX + R-S-glutathione  (endoplasmic reticulum)
   Genes: GTT1 [YIR038C]
   KEGG R03522; MetaNetX MNXR125877
   Note: added after new annotation (PR #142) | MetaNetX ID curated (PR #220)

5. L-cysteinylglycine dipeptidase, EC 3.4.13.-
   H2O + L-cysteinylglycine <-> L-cysteine + L-glycine  (cytoplasm)
   Genes: DUG1 [YFR044C]
   KEGG R00899; MetaNetX MNXR95828
   Note: added after new annotation (PR #142)

6. glutathione synthetase, EC 6.3.2.3
   ATP + L-gamma-glutamyl-L-cysteine + L-glycine -> ADP + glutathione + H+ + phosphate  (cytoplasm)
   Genes: GSH2 [YOL049W]
   KEGG R00497; MetaNetX MNXR100450

7. glutathione peridoxase, EC 1.11.1.15, 1.11.1.9
   2 glutathione + hydrogen peroxide -> glutathione disulfide + 2 H2O  (cytoplasm)
   Genes: URE2 [YNL229C] or GPX2 [YBR244W] or GRX1 [YCL035C] or GRX2 [YDR513W] or HYR1 [YIR037W] or GPX1 [YKL026C]
   KEGG R00274; MetaNetX MNXR100446
   Note: rxnDirection curated (PR #227)

8. glutathione oxidoreductase, EC 1.8.1.7
   glutathione disulfide + H+ + NADPH -> 2 glutathione + NADP(+)  (cytoplasm)
   Genes: (GRX1 [YCL035C] and GLR1 [YPL091W]) or (GRX3 [YDR098C] and GLR1 [YPL091W]) or (GRX2 [YDR513W] and GLR1 [YPL091W]) or (GRX4 [YER174C] and GLR1 [YPL091W])
   KEGG R00115; MetaNetX MNXR100098

9. Glutathione S-transferase 1 (EC 2.5.1.18) (GST-I)
   glutathione + RX <-> HX + R-S-glutathione  (cytoplasm)
   Genes: GTO3 [YMR251W] or ECM4 [YKR076W]
   KEGG R03522; MetaNetX MNXR125877
   Note: added after new annotation (PR #142) | MetaNetX ID curated (PR #220)

10. glutathione:dehydroascorbate oxidoreductase, EC 2.5.1.18, 1.8.5.1
   2 glutathione + dehydroascorbate <-> glutathione disulfide + ascorbate  (cytoplasm)
   Genes: ECM4 [YKR076W]
   KEGG R01108; MetaNetX MNXR138490
   Note: added after new annotation (PR #142) | MetaNetX ID curated (PR #220)

11. Cys-Gly metallodipeptidase DUG1 (EC 3.4.13.-) (Deficient in utilization of glutathione protein 1) (GSH degradosomal complex subunit DUG1)
   H2O + R-S-Cysteinylglycine <-> L-glycine + S-Substituted L-cysteine  (cytoplasm)
   Genes: DUG1 [YFR044C]
   KEGG R04951; MetaNetX MNXR109244
   Note: added after new annotation (PR #142)

12. S-adenosylmethioninamine:cadaverine 3-aminopropyltransferase, EC 2.5.1.16
   S-adenosylmethioninamine + cadaverine -> 5'-S-methyl-5'-thioadenosine + H+ + aminopropylcadaverine  (cytoplasm)
   Genes: SPE3 [YPR069C] or SPE4 [YLR146C]
   KEGG R08359
   Note: New rxns from databases curation (PR #304)

13. glutathione oxidoreductase, EC 1.8.1.7
   glutathione disulfide + H+ + NADPH -> 2 glutathione + NADP(+)  (mitochondrion)
   Genes: GRX5 [YPL059W] and GLR1 [YPL091W]
   Evidence: PMID 14672937
   KEGG R00115; MetaNetX MNXR100098

14. glutathione peroxidase, mitochondria
   2 glutathione + hydrogen peroxide -> glutathione disulfide + 2 H2O  (mitochondrion)
   Genes: GRX5 [YPL059W]
   Evidence: PMID 12138088
   KEGG R00274; MetaNetX MNXR100446
   Note: rxnDirection curated (PR #227)

15. Glutathione S-transferase 1 (EC 2.5.1.18) (GST-I)
   glutathione + RX <-> HX + R-S-glutathione  (mitochondrion)
   Genes: GTT2 [YLL060C]
   KEGG R03522; MetaNetX MNXR125877
   Note: added after new annotation (PR #142) | MetaNetX ID curated (PR #220)

Subsystem: Glutathione metabolism